iCTH775 (maranasgroup/iCTH669): Complex Alcohol Metabolism
Organism: an organism or community that the file does not name
5 reactions and 2 genes.
The model file names no subsystems; reactions are grouped by the subsystem or pathway that their identifiers have in BiGG, VMH, KEGG or MetaCyc, so a group may be only a fragment of its pathway.

1. Aldehyde dehydrogenase isobutyl alcohol NAD, EC 1.1.1.1, 1.2.1.57
   2 methylpropanal c + H plus c + NADH_c -> Isobutyl alcohol c + NAD_c  (cytosol)
   Genes: GenBank_iron__containing_alcohol_dehydrogenase

2. Aldehyde dehydrogenase isobutyl alcohol NADP, EC 1.1.1.1, 1.2.1.57
   2 methylpropanal c + H plus c + NADPH_c -> Isobutyl alcohol c + NADP_c  (cytosol)
   Genes: GenBank_iron__containing_alcohol_dehydrogenase

3. Isobutyryl-coA reductase (NADH), EC 4.1.1.72
   3MOP_c + H plus c -> 2 Methylbutanal c + CO2_c  (cytosol)

4. Aldehyde dehydrogenase 2 methylbutanol NAD, EC 1.1.1.1, 1.1.1.2
   2 Methylbutanal c + H plus c + NADH_c -> 2 methyl 1 butanol c + NAD_c  (cytosol)
   Genes: CLO1313_RS09130_CDS_1

5. 4 Methyl 2 oxopentanoate decarboxylase, EC 4.1.1.1
   4MOP_c + H plus c -> 3 Methylbutanal c + CO2_c  (cytosol)